Path2Models BMID000000142375: Starch and sucrose metabolism
Organism: Mycoplasma fermentans (strain ATCC 19989 / NBRC 14854 / NCTC 10117 / PG18)
6 reactions and 4 genes.
The model assigns no subsystems; reactions are grouped by the KEGG pathway of their KEGG reaction, so a group may be only a fragment of its pathway. Arrows are two-way because the pipeline did not curate directions.

1. alpha-D-Glucose 6-phosphate ketol-isomerase (MNXR35757_i), EC 5.3.1.9
   beta-D-fructofuranose 6-phosphate(2-) <-> alpha-D-glucose 6-phosphate(2-)  (intracellular)
   Genes: MBIO_0592

2. ATP:alpha-D-glucose 6-phosphotransferase (MNXR14890_i), EC 2.7.1.1, 2.7.1.2
   H(+) + alpha-D-glucose 6-phosphate(2-) + ADP <-> ATP + alpha-D-glucose  (intracellular)
   Genes: MBIO_0731

3. alpha-D-Glucose 6-phosphate phosphohydrolase (MNXR14892_i), EC 3.1.3.9
   H2O + alpha-D-glucose 6-phosphate(2-) <-> phosphate + alpha-D-glucose  (intracellular)
   Genes: MBIO_0731

4. UTP:alpha-D-glucose-1-phosphate uridylyltransferase (MNXR37123_i), EC 2.7.7.9
   H(+) + diphosphate(3-) + UDP-D-glucose(2-) <-> H(+) + UTP (3-) + alpha-D-glucose 1-phosphate(2-)  (intracellular)
   Genes: MBIO_0069

5. R02780 (MNXR15148_i), EC 2.7.1.69
   2 H(+) + alpha,alpha-trehalose 6-phosphate(2-) + Protein histidine <-> alpha,alpha-trehalose + Protein N(pi)-phospho-L-histidine  (intracellular)
   Genes: MBIO_0646

6. Protein-N(pai)-phosphohistidine:sugar N(pai)-phosphotransferase (MNXR15560_i), EC 2.7.1.69
   2 H(+) + maltose 6'-phosphate(2-) + Protein histidine <-> maltose + Protein N(pi)-phospho-L-histidine  (intracellular)
   Genes: MBIO_0646

Genes: MBIO_0592, MBIO_0731, MBIO_0069, MBIO_0646